Glycerolipid metabolism in an organism or community that the file does not name
Subsystem of Tdel_smetana (saranicolesousa/S4WC), a genome-scale metabolic model of an organism or community that the file does not name. It holds 10 reactions and 17 genes.
The model file names no subsystems; reactions are grouped by the subsystem or pathway that their identifiers have in BiGG, VMH, KEGG or MetaCyc, so a group may be only a fragment of its pathway.

- dihydroxyacetone + H+ + NADPH(4-) → glycerol + NADP(3-) in the cytosol. glycerol:NADP+ 2-oxidoreductase (glycerone-forming) (1.1.1.156), encoded by CCE92434 or CCE91607.
- D-glyceraldehyde + H+ + NADPH(4-) → glycerol + NADP(3-) in the cytosol. glycerol:NADP+ oxidoreductase (1.1.1.2|1.1.1.21|1.1.1.72|1.1.1.372), encoded by CCE93041 or CCE92266.
- D-glyceraldehyde + H2O + NAD(1-) → D-glycerate + 2 H+ + NADH(2-) in the cytosol. D-Glyceraldehyde:NAD+ oxidoreductase (1.2.1.3), encoded by CCE89546 or CCE94304 or CCE94042.
- acyl-CoA + sn-glycerol 3-phosphate(2-) + 2 H+ → 1-acyl-sn-glycerol 3-phosphate + coenzyme A(4-) in the cytosol. acyl-CoA:sn-glycerol-3-phosphate 1-O-acyltransferase (2.3.1.15), encoded by CCE90404 or CCE93062.
- 1-acyl-sn-glycerol 3-phosphate + acyl-CoA → coenzyme A(4-) + 2 H+ + phosphatidate in the cytosol. acyl-CoA:1-acyl-sn-glycerol-3-phosphate 2-O-acyltransferase (2.3.1.51), encoded by CCE90361.
- acyl-CoA + 2-monoglyceride + 2 H+ → 1,2-diacyl-sn-glycerol + coenzyme A(4-) in the cytosol. acyl-CoA:2-acylglycerol O-acyltransferase (2.3.1.22), encoded by CCE89953.
- ATP(4-) + dihydroxyacetone → ADP(3-) + glycerone phosphate + H+ in the cytosol. ATP:glycerone phosphotransferase (2.7.1.29), encoded by CCE90907 or CCE91668.
- ATP(4-) + glycerol → ADP(3-) + sn-glycerol 3-phosphate(2-) + H+ in the mitochondrion. ATP:glycerol 3-phosphotransferase (2.7.1.30), encoded by CCE93549.
- 1-acylglycerol + H2O → fatty acid + glycerol in the cytosol. 1-acylglycerol acylhydrolase (3.1.1.23), encoded by CCE89599.
- sn-glycerol 3-phosphate(2-) + H2O → glycerol + phosphate in the cytosol. sn-glycerol-3-phosphate phosphohydrolase (3.1.3.21), encoded by CCE94059 or CCE92082.